blankName (saracardoso/Metabolic_Models): Transport reactions (part 8 of 21)
Organism: Homo sapiens
4034 reactions and 586 genes.

1215. Chloride Transport via Hydroxide Antiport (2:1), EC 2.7.3.2
   2 chloride [extracellular] + H2O [cytosol] -> 2 chloride [cytosol] + H2O [extracellular]
   Genes: SLC26A6
   Evidence: PMID 12759755

1216. Neurotransmitter:Sodium Symporter (Nss) Tcdb:2.A.22.3.3, EC 2.3.1.86
   chloride [extracellular] + Na+ [extracellular] + taurine [extracellular] -> chloride [cytosol] + Na+ [cytosol] + taurine [cytosol]
   Genes: SLC6A6
   Evidence: PMID 12719981

1217. MAR04986
   taurine [cytosol] <-> taurine [peroxisome]
   Genes: SLC6A6

1218. MAR05452
   Na+ [cytosol] + taurine [cytosol] <-> Na+ [peroxisome] + taurine [peroxisome]
   Genes: SLC6A6

1219. Secretion of Taurine
   taurine [cytosol] -> taurine [extracellular]
   Evidence: PMID 14992263

1220. MAR05451
   2 Na+ [extracellular] + taurine [extracellular] -> 2 Na+ [cytosol] + taurine [cytosol]
   Genes: SLC6A6

1221. Transport of Taurine by Pat1
   H+ [extracellular] + taurine [extracellular] -> H+ [cytosol] + taurine [cytosol]
   Genes: SLC36A1
   Evidence: PMID 19074966, 18195088, 18400692, 15345686, 17123464, 11416204

1222. Transport of Guanidinoacetic Acid
   chloride [extracellular] + 2 Na+ [extracellular] + guanidinoacetate [extracellular] -> chloride [cytosol] + guanidinoacetate [cytosol] + 2 Na+ [cytosol] Closed in the default model.

1223. Transport of Guanidinoacetic Acid
   guanidinoacetate [extracellular] <-> guanidinoacetate [cytosol]

1224. Transport of 3-Ureidopropionate
   chloride [extracellular] + 2 Na+ [extracellular] + 3-ureidopropionate [extracellular] -> 3-ureidopropionate [cytosol] + chloride [cytosol] + 2 Na+ [cytosol] Closed in the default model.

1225. Carnitine Transport by Atb0
   chloride [extracellular] + L-carnitine [extracellular] + 2 Na+ [extracellular] -> chloride [cytosol] + L-carnitine [cytosol] + 2 Na+ [cytosol]
   Genes: SLC6A14 Closed in the default model.

1226. MAR08676
   L-carnitine [cytosol] <-> L-carnitine [extracellular]
   Genes: SLC22A4 or SLC22A5

1227. MAR08677
   L-carnitine [extracellular] + Na+ [extracellular] -> L-carnitine [cytosol] + Na+ [cytosol]
   Genes: SLC22A16 or SLC22A15 or SLC22A5 Closed in the default model.

1228. MAR00158
   butyryl-CoA [mitochondria] + L-carnitine [cytosol] <-> butyryl-CoA [cytosol] + L-carnitine [mitochondria]
   Genes: ELOVL5 or AGPAT4 or PNPLA3 or TAFAZZIN or LPCAT3 or LPGAT1 or MBOAT7 or ESCO1 or MBOAT2 or EGFR or OXSM or AGPAT3 or SLC33A1 or ELOVL6 or ESCO2 or LPCAT4 or HYAL3 or ELOVL2
   Evidence: PMID 14598172, 6361812, 8132483

1229. MAR00157
   butyryl-CoA [cytosol] -> butyryl-CoA [mitochondria] Closed in the default model.

1230. Transport of Hexadecenoate (N-C16:1) via Carnitine Antiport, Mitochondrial, EC 2.7.1.91
   L-carnitine [mitochondria] + palmitolate [cytosol] -> L-carnitine [cytosol] + palmitolate [mitochondria]
   Evidence: PMID 22041191 Closed in the default model.

1231. MAR02590
   L-carnitine [cytosol] -> L-carnitine [mitochondria]
   Genes: SLC25A20 or SLC22A5
   Evidence: PMID 10460205, 1296165, 16288981, 17466261, 2199597, 6219439, 6361812, 8353366 Closed in the default model.

1232. MAR03026
   L-carnitine [cytosol] -> L-carnitine [peroxisome]
   Genes: SLC22A5
   Evidence: PMID 10460205, 1296165, 16288981, 17466261, 2199597, 6219439, 6361812, 8353366 Closed in the default model.

1233. Esterification of Butyrylcoa to Butyrylcarnitine for Transport
   butyryl-CoA + L-carnitine <-> CoA + O-butanoylcarnitine  (peroxisome)
   Genes: CROT
   Evidence: PMID 11356164, 15492013

1234. Transport of Bytyrylcarnitine from Peroxisomes
   O-butanoylcarnitine [peroxisome] <-> O-butanoylcarnitine [cytosol]
   Genes: SLC25A20
   Evidence: PMID 11257506

1235. Transport of Bytyrylcarnitine into Mitochondrial Matrix
   O-butanoylcarnitine [cytosol] -> O-butanoylcarnitine [mitochondria]
   Genes: SLC25A20
   Evidence: PMID 11257506 Closed in the default model.

1236. Transport of Butyryl Carnitine
   O-butanoylcarnitine [extracellular] <-> O-butanoylcarnitine [cytosol]

1237. Esterification of Of Hexanoylcoa for Transport into Cytosol
   hexanoyl-CoA + L-carnitine <-> CoA + Hexanoyl Carnitine  (peroxisome)
   Genes: CROT
   Evidence: PMID 15492013

1238. Transport of Hexanoylcarnitine into Cytosol
   Hexanoyl Carnitine [peroxisome] <-> Hexanoyl Carnitine [cytosol]
   Genes: SLC25A20
   Evidence: PMID 11257506

1239. Transport of Hexanoyl Carnitine
   Hexanoyl Carnitine [extracellular] <-> Hexanoyl Carnitine [cytosol]

1240. MAR02777
   L-carnitine [cytosol] -> L-carnitine [endoplasmic reticulum]
   Genes: SLC22A5
   Evidence: PMID 10460205, 1296165, 16288981, 17466261, 2199597, 6219439, 6361812, 8353366 Closed in the default model.

1241. Utilized Transport
   arachidonate [cytosol] + L-carnitine [endoplasmic reticulum] -> arachidonate [endoplasmic reticulum] + L-carnitine [cytosol]
   Evidence: PMID 17466261 Closed in the default model.

1242. Intracellular Transport
   arachidonate [cytosol] <-> arachidonate [endoplasmic reticulum]

1243. L-Carnitine Outward Transport (H+ Antiport)
   H+ [extracellular] + L-carnitine [cytosol] -> H+ [cytosol] + L-carnitine [extracellular]
   Genes: SLC22A4
   Evidence: PMID 12883891 Closed in the default model.

1244. Transport of Hexadecenoate (N-C16:1) via Carnitine Antiport, EC 2.7.8.27
   L-carnitine [extracellular] + palmitolate [cytosol] <-> L-carnitine [cytosol] + palmitolate [extracellular]
   Evidence: PMID 22041191

1245. Facilitated Diffusion
   L-carnitine [cytosol] + L-palmitoylcarnitine [peroxisome] -> L-carnitine [peroxisome] + L-palmitoylcarnitine [cytosol]
   Evidence: PMID 14598172, 1735445, 18406340, 1988962, 2351134, 2355017, 6361812, 7892212, 8132483 Closed in the default model.

1246. Transport of L-Palmitoylcarnitine
   L-palmitoylcarnitine [cytosol] + Na+ [cytosol] -> Na+ [extracellular] + L-palmitoylcarnitine [extracellular]
   Genes: SLC22A5 Closed in the default model.

1247. Transport of L-Palmitoylcarnitine
   L-palmitoylcarnitine [extracellular] <-> L-palmitoylcarnitine [cytosol]

1248. Facilitated Diffusion
   L-carnitine [cytosol] + linoleic-carnitine [peroxisome] -> L-carnitine [peroxisome] + linoleic-carnitine [cytosol]
   Evidence: PMID 14598172, 1735445, 18406340, 1988962, 2351134, 2355017, 6361812, 7892212, 8132483 Closed in the default model.

1249. Transport of Linoleyl Carnitine, Sodium Symport, EC 3.1.1.4
   linoleic-carnitine [cytosol] + Na+ [cytosol] -> Na+ [extracellular] + linoleic-carnitine [extracellular] Closed in the default model.

1250. Transport of Linoleyl Carnitine
   linoleic-carnitine [extracellular] -> linoleic-carnitine [cytosol] Closed in the default model.

1251. Transport of Linoleyl Carnitine, Diffusion
   linoleic-carnitine [cytosol] -> linoleic-carnitine [extracellular] Closed in the default model.

1252. Facilitated Diffusion
   L-carnitine [cytosol] + arachidonyl-carnitine [peroxisome] -> arachidonyl-carnitine [cytosol] + L-carnitine [peroxisome]
   Evidence: PMID 14598172, 1735445, 18406340, 1988962, 2351134, 2355017, 6361812, 7892212, 8132483 Closed in the default model.

1253. Utilized Transport
   L-carnitine [endoplasmic reticulum] + palmitate [cytosol] <-> L-carnitine [cytosol] + palmitate [endoplasmic reticulum]
   Evidence: PMID 17466261

1254. Utilized Transport
   L-carnitine [endoplasmic reticulum] + oleate [cytosol] <-> L-carnitine [cytosol] + oleate [endoplasmic reticulum]
   Evidence: PMID 17466261

1255. Utilized Transport
   L-carnitine [endoplasmic reticulum] + stearidonic acid [cytosol] <-> L-carnitine [cytosol] + stearidonic acid [endoplasmic reticulum]
   Evidence: PMID 17466261

1256. Utilized Transport
   gamma-linolenate [endoplasmic reticulum] + L-carnitine [cytosol] -> gamma-linolenate [cytosol] + L-carnitine [endoplasmic reticulum]
   Evidence: PMID 17466261 Closed in the default model.

1257. MAR00403
   ATP [cytosol] + gamma-linolenate [cytosol] + H2O [cytosol] -> ADP [cytosol] + gamma-linolenate [extracellular] + H+ [cytosol] + Pi [cytosol]
   Genes: ABCA1
   Evidence: PMID 16858612

1258. MAR00016
   0.0001 (10Z)-heptadecenoic acid + 0.0023 (11Z,14Z)-eicosadienoic acid + 0.0003 (11Z,14Z,17Z)-eicosatrienoic acid + 0.0002 (13Z)-eicosenoic acid + 0.003 (13Z)-octadecenoic acid + 0.0001 (13Z,16Z)-docosadienoic acid + 0.0001 (4Z,7Z,10Z,13Z,16Z)-DPA + 0.0001 (6Z,9Z)-octadecadienoic acid + 0.0001 (6Z,9Z,12Z,15Z,18Z)-TPA + 0.0001 (6Z,9Z,12Z,15Z,18Z,21Z)-THA + 0.0001 (7Z)-octadecenoic acid + 0.0004 (7Z)-tetradecenoic acid + 0.0023 (9E)-tetradecenoic acid + 0.0001 (9Z,12Z,15Z,18Z)-TTA + 0.0001 (9Z,12Z,15Z,18Z,21Z)-TPA + 0.0001 10,13,16,19-docosatetraenoic acid + 0.0001 10,13,16-docosatriynoic acid + 0.0001 12,15,18,21-tetracosatetraenoic acid + 0.0001 13,16,19-docosatrienoic acid + 0.0045 7-palmitoleic acid + 0.0002 8,11-eicosadienoic acid + 0.001 9-eicosenoic acid + 0.0037 9-heptadecylenic acid + 0.0008 adrenic acid + 0.0051 arachidonate + 0.0002 behenic acid + 0.0001 cerotic acid + 0.0001 cis-cetoleic acid + 0.0002 cis-erucic acid + 0.0046 cis-gondoic acid + 0.0204 cis-vaccenic acid + 0.0012 DHA + 0.0021 dihomo-gamma-linolenate + 0.0009 DPA + 0.0009 eicosanoate + 0.0001 elaidate + 0.0009 EPA + 0.0005 gamma-linolenate + 0.0001 henicosanoic acid + 0.0061 lauric acid + 0.0001 lignocerate + 0.1573 linoleate + 0.0073 linolenate + 0.0001 margaric acid + 0.0001 mead acid + 0.035 myristic acid + 0.0001 nervonic acid + 0.0001 nonadecylic acid + 0.383 oleate + 0.0004 omega-3-arachidonic acid + 0.2478 palmitate + 0.0395 palmitolate + 0.0039 pentadecylic acid + 0.0001 physeteric acid + 0.0613 stearate + 0.0001 stearidonic acid + 0.0001 tricosanoic acid + 0.0001 tridecylic acid + 0.0001 ximenic acid -> NEFA blood pool out  (extracellular) Closed in the default model.

1259. MAR00400
   gamma-linolenate [extracellular] -> gamma-linolenate [cytosol]
   Genes: SLC27A6 or FABP3 or SLC27A1 or CD36 or SLC27A3 or FABP2 or FABP1 or FABP7 or FABP5 or SLC27A4 or FABP6 or FABP4 or FABP12 or FABP9
   Evidence: PMID 12883891, 12856180, 11023036, 1554704, 18021224, 4553030, 793184, 8725559, 8781017, 12739169 Closed in the default model.

1260. Utilized Transport
   L-carnitine [endoplasmic reticulum] + linoleate [cytosol] -> L-carnitine [cytosol] + linoleate [endoplasmic reticulum]
   Evidence: PMID 17466261 Closed in the default model.

1261. Utilized Transport
   L-carnitine [cytosol] + linolenate [endoplasmic reticulum] -> L-carnitine [endoplasmic reticulum] + linolenate [cytosol]
   Evidence: PMID 17466261 Closed in the default model.

1262. Utilized Transport
   L-carnitine [endoplasmic reticulum] + palmitolate [cytosol] <-> L-carnitine [cytosol] + palmitolate [endoplasmic reticulum]
   Evidence: PMID 17466261

1263. Utilized Transport
   dihomo-gamma-linolenate [endoplasmic reticulum] + L-carnitine [cytosol] -> dihomo-gamma-linolenate [cytosol] + L-carnitine [endoplasmic reticulum]
   Evidence: PMID 17466261 Closed in the default model.

1264. MAR00407
   ATP [cytosol] + dihomo-gamma-linolenate [cytosol] + H2O [cytosol] -> ADP [cytosol] + dihomo-gamma-linolenate [extracellular] + H+ [cytosol] + Pi [cytosol]
   Genes: ABCA1
   Evidence: PMID 16858612 Closed in the default model.

1265. MAR00404
   dihomo-gamma-linolenate [extracellular] -> dihomo-gamma-linolenate [cytosol]
   Genes: SLC27A6 or FABP3 or SLC27A1 or CD36 or SLC27A3 or FABP2 or FABP1 or FABP7 or FABP5 or SLC27A4 or FABP6 or FABP4 or FABP12 or FABP9
   Evidence: PMID 12856180, 12883891, 11023036, 1554704, 18021224, 4553030, 793184, 8725559, 8781017, 12739169

1266. MAR00351
   ATP [cytosol] + H2O [cytosol] + linolenate [cytosol] -> ADP [cytosol] + H+ [cytosol] + linolenate [extracellular] + Pi [cytosol]
   Genes: ABCA1
   Evidence: PMID 16858612 Closed in the default model.

1267. MAR00348
   linolenate [extracellular] -> linolenate [cytosol]
   Genes: SLC27A6 or FABP3 or SLC27A1 or CD36 or SLC27A3 or FABP2 or FABP1 or FABP7 or FABP5 or SLC27A4 or FABP6 or FABP4 or FABP12 or FABP9
   Evidence: PMID 12883891, 12856180, 11023036, 1554704, 18021224, 4553030, 793184, 8725559, 8781017, 12739169

1268. Transport of Octadecenoyl Coeznyme A into the Enterocytes
   2 oleate [cytosol] <-> 2 oleate [endoplasmic reticulum]
   Genes: FABP1
   Evidence: PMID 9555061, 18511927, 9054409, 9082452, 19019918

1269. Palmitate Er Export
   palmitate [endoplasmic reticulum] -> palmitate [cytosol] Closed in the default model.

1270. MAR00224
   ATP [cytosol] + H2O [cytosol] + palmitate [cytosol] -> ADP [cytosol] + H+ [cytosol] + palmitate [extracellular] + Pi [cytosol]
   Genes: ABCA1
   Evidence: PMID 16858612 Closed in the default model.

1271. MAR00216
   palmitate [extracellular] -> palmitate [cytosol]
   Genes: SLC27A6 or FABP3 or SLC27A1 or CD36 or SLC27A3 or FABP2 or FABP1 or FABP7 or FABP5 or SLC27A4 or FABP6 or FABP4 or FABP12 or FABP9
   Evidence: PMID 12883891, 12856180, 11023036, 1554704, 18021224, 4553030, 793184, 8725559, 8781017, 12739169 Closed in the default model.

1272. ATP-Binding Cassette (ABC) Tcdb:3.A.1.203.3
   ATP [cytosol] + H2O [cytosol] + palmitate [cytosol] -> ADP [cytosol] + H+ [cytosol] + palmitate [peroxisome] + Pi [cytosol]
   Genes: ABCD1
   Evidence: PMID 18619829 Closed in the default model.

1273. MAR09678
   palmitate [peroxisome] -> palmitate [cytosol] Closed in the default model.

1274. MAR08939, EC 6.2.1.-
   Na+ [extracellular] + palmitate [extracellular] -> Na+ [cytosol] + palmitate [cytosol]
   Genes: SLC27A6 or SLC27A1 or SLC27A3 or SLC27A4 Closed in the default model.

1275. Transport of Hexadecanoate
   ATP [cytosol] + CoA [cytosol] + palmitate [extracellular] -> AMP [cytosol] + palmitoyl-CoA [cytosol] + PPi [cytosol]
   Genes: SLC27A4
   Evidence: PMID 10518211, 20086080, 12856180, 26635907

1276. MAR03011
   ATP [cytosol] + H2O [cytosol] + palmitoyl-CoA [cytosol] -> ADP [cytosol] + H+ [cytosol] + palmitoyl-CoA [peroxisome] + Pi [cytosol]
   Genes: IDH3G or PDZD4 or ABCD1 or SLC6A8 or PNCK or DUSP9 or SSR4 or SRPK3 or BCAP31 or PLXNB3 or L1CAM
   Evidence: PMID 18619829 Closed in the default model.

1277. Fatty Acid Intracellular Transport
   palmitoyl-CoA [cytosol] <-> palmitoyl-CoA [peroxisome]

1278. Transport of Palmitoyl Coenzyme A
   2 palmitoyl-CoA [cytosol] <-> 2 palmitoyl-CoA [endoplasmic reticulum]
   Genes: FABP1
   Evidence: PMID 9555061, 18511927, 9054409, 9082452, 19019918

1279. MAR00225
   palmitolate [extracellular] -> palmitolate [cytosol]
   Genes: SLC27A6 or FABP3 or SLC27A1 or CD36 or SLC27A3 or FABP2 or FABP1 or FABP7 or FABP5 or SLC27A4 or FABP6 or FABP4 or FABP12 or FABP9
   Evidence: PMID 12856180, 12883891, 11023036, 1554704, 18021224, 4553030, 793184, 8725559, 8781017, 12739169 Closed in the default model.

1280. MAR00231
   ATP [cytosol] + H2O [cytosol] + palmitolate [cytosol] -> ADP [cytosol] + H+ [cytosol] + palmitolate [extracellular] + Pi [cytosol]
   Genes: ABCA1
   Evidence: PMID 16858612 Closed in the default model.

1281. MAR06135
   dehydroepiandrosterone sulfate [extracellular] + HCO3- [cytosol] + S-glutathionyl-ethacrynic acid [cytosol] -> dehydroepiandrosterone sulfate [cytosol] + HCO3- [extracellular] + S-glutathionyl-ethacrynic acid [extracellular]
   Genes: SLCO1B1
   Evidence: PMID 14579113, 11076396 Closed in the default model.

1282. MAR06249
   dehydroepiandrosterone sulfate [extracellular] -> dehydroepiandrosterone sulfate [cytosol]
   Genes: ABCC11 or SLCO2B1
   Evidence: PMID 12883891, 12856180, 11023036, 1554704, 18021224, 4553030, 793184, 8725559, 8781017, 12739169 Closed in the default model.

1283. MAR08847
   dehydroepiandrosterone sulfate [extracellular] + HCO3- [cytosol] -> dehydroepiandrosterone sulfate [cytosol] + HCO3- [extracellular]
   Genes: SLCO1A2 or SLCO1B3 or SLCO1B1 or SLCO2B1 Closed in the default model.

1284. MAR05443
   ATP [cytosol] + glutathionyl-leukotriene C4 [cytosol] + H2O [cytosol] -> ADP [cytosol] + glutathionyl-leukotriene C4 [extracellular] + H+ [cytosol] + Pi [cytosol]
   Genes: ABCC5

1285. MAR06108
   bilirubin [extracellular] + glutathionyl-leukotriene C4 [cytosol] + HCO3- [cytosol] -> bilirubin [cytosol] + glutathionyl-leukotriene C4 [extracellular] + HCO3- [extracellular]
   Genes: SLCO1A2 and SLCO1B3
   Evidence: PMID 14579113, 11076396 Closed in the default model.

1286. MAR06123
   arachidonate [extracellular] + glutathionyl-leukotriene C4 [cytosol] + HCO3- [cytosol] -> arachidonate [cytosol] + glutathionyl-leukotriene C4 [extracellular] + HCO3- [extracellular]
   Genes: SLCO1B1
   Evidence: PMID 14579113, 11076396 Closed in the default model.

1287. MAR00411
   arachidonate [cytosol] + ATP [cytosol] + H2O [cytosol] -> ADP [cytosol] + arachidonate [extracellular] + H+ [cytosol] + Pi [cytosol]
   Genes: ABCA1
   Evidence: PMID 16858612 Closed in the default model.

1288. MAR00408
   arachidonate [extracellular] -> arachidonate [cytosol]
   Genes: SLC27A6 or FABP3 or SLC27A1 or CD36 or SLC27A3 or FABP2 or FABP1 or FABP7 or FABP5 or SLC27A4 or FABP6 or FABP4 or FABP12 or FABP9
   Evidence: PMID 12883891, 12856180, 11023036, 1554704, 18021224, 4553030, 793184, 8725559, 8781017, 12739169

1289. MAR00984
   arachidonate [cytosol] <-> arachidonate [nucleus]

1290. ATP-Binding Cassette (ABC) Tcdb:3.A.1.203.3
   arachidonate [cytosol] + ATP [cytosol] + H2O [cytosol] -> ADP [cytosol] + arachidonate [peroxisome] + H+ [cytosol] + Pi [cytosol]
   Genes: ABCD1
   Evidence: PMID 18619829

1291. MAR06124
   arachidonate [extracellular] + HCO3- [cytosol] + S-glutathionyl-2-4-dinitrobenzene [cytosol] -> arachidonate [cytosol] + HCO3- [extracellular] + S-glutathionyl-2-4-dinitrobenzene [extracellular]
   Genes: SLCO1B1
   Evidence: PMID 14579113, 11076396 Closed in the default model.

1292. MAR06125
   arachidonate [extracellular] + HCO3- [cytosol] + S-glutathionyl-ethacrynic acid [cytosol] -> arachidonate [cytosol] + HCO3- [extracellular] + S-glutathionyl-ethacrynic acid [extracellular]
   Genes: SLCO1B1
   Evidence: PMID 14579113, 11076396 Closed in the default model.

1293. MAR06218
   arachidonate [extracellular] + GSH [cytosol] + HCO3- [cytosol] -> arachidonate [cytosol] + GSH [extracellular] + HCO3- [extracellular]
   Genes: SLCO2A1
   Evidence: PMID 11076394, 11076396, 14579113 Closed in the default model.

1294. MAR08943, EC 6.2.1.-
   arachidonate [extracellular] + Na+ [extracellular] -> arachidonate [cytosol] + Na+ [cytosol]
   Genes: SLC27A6 or SLC27A1 or SLC27A3 or SLC27A4 Closed in the default model.

1295. Arachidonate (N-C18:1) Transport by FATP
   arachidonate [extracellular] + ATP [cytosol] + CoA [cytosol] -> AMP [cytosol] + arachidonyl-CoA [cytosol] + PPi [cytosol]
   Genes: SLC27A1 or SLC27A4

1296. MAR03014
   arachidonyl-CoA [cytosol] + ATP [cytosol] + H2O [cytosol] -> ADP [cytosol] + arachidonyl-CoA [peroxisome] + H+ [cytosol] + Pi [cytosol]
   Genes: IDH3G or PDZD4 or ABCD1 or SLC6A8 or PNCK or DUSP9 or SSR4 or SRPK3 or BCAP31 or PLXNB3 or L1CAM
   Evidence: PMID 18619829 Closed in the default model.

1297. Fatty Acid Intracellular Transport, EC 2.3.1.21
   arachidonyl-CoA [cytosol] <-> arachidonyl-CoA [peroxisome]

1298. MAR06126
   glutathionyl-leukotriene C4 [cytosol] + HCO3- [cytosol] + leukotriene C4 [extracellular] -> glutathionyl-leukotriene C4 [extracellular] + HCO3- [extracellular] + leukotriene C4 [cytosol]
   Genes: SLCO1B1
   Evidence: PMID 14579113, 11076396 Closed in the default model.

1299. MAR01082
   leukotriene C4 [cytosol] -> leukotriene C4 [extracellular]
   Genes: ABCC1
   Evidence: PMID 2753893, 10064732 Closed in the default model.

1300. MAR06127
   HCO3- [cytosol] + leukotriene C4 [extracellular] + S-glutathionyl-2-4-dinitrobenzene [cytosol] -> HCO3- [extracellular] + leukotriene C4 [cytosol] + S-glutathionyl-2-4-dinitrobenzene [extracellular]
   Genes: SLCO1B1
   Evidence: PMID 14579113, 11076396 Closed in the default model.

1301. MAR06128
   HCO3- [cytosol] + leukotriene C4 [extracellular] + S-glutathionyl-ethacrynic acid [cytosol] -> HCO3- [extracellular] + leukotriene C4 [cytosol] + S-glutathionyl-ethacrynic acid [extracellular]
   Genes: SLCO1B1
   Evidence: PMID 14579113, 11076396 Closed in the default model.

1302. MAR08551
   HCO3- [cytosol] + leukotriene C4 [extracellular] -> HCO3- [extracellular] + leukotriene C4 [cytosol]
   Genes: SLCO1B3 or SLCO1B1 Closed in the default model.

1303. Leukotriene Transport by ABCa8
   ATP [cytosol] + H2O [cytosol] + leukotriene C4 [extracellular] -> ADP [cytosol] + H+ [cytosol] + leukotriene C4 [cytosol] + Pi [cytosol]
   Genes: ABCA8 Closed in the default model.

1304. MAR06130
   estrone 3-sulfate [extracellular] + glutathionyl-leukotriene C4 [cytosol] + HCO3- [cytosol] -> estrone 3-sulfate [cytosol] + glutathionyl-leukotriene C4 [extracellular] + HCO3- [extracellular]
   Genes: SLCO1B1
   Evidence: PMID 14579113, 11076396 Closed in the default model.

1305. MAR07944
   estrone 3-sulfate [cytosol] -> estrone 3-sulfate [endoplasmic reticulum] Closed in the default model.

1306. Estrone-Sulphate Transport by ABCa11
   ATP [cytosol] + estrone 3-sulfate [cytosol] + H2O [cytosol] -> ADP [cytosol] + estrone 3-sulfate [extracellular] + H+ [cytosol] + Pi [cytosol]
   Genes: ABCC11 Closed in the default model.

1307. MAR06129
   estrone 3-sulfate [extracellular] + HCO3- [cytosol] -> estrone 3-sulfate [cytosol] + HCO3- [extracellular]
   Genes: SLCO1A2 or SLCO4A1 or SLCO1B3 or SLCO1B1 or SLCO2B1 or SLCO1C1 or SLCO3A1 Closed in the default model.

1308. MAR06131
   estrone 3-sulfate [extracellular] + HCO3- [cytosol] + S-glutathionyl-2-4-dinitrobenzene [cytosol] -> estrone 3-sulfate [cytosol] + HCO3- [extracellular] + S-glutathionyl-2-4-dinitrobenzene [extracellular]
   Genes: SLCO1B1
   Evidence: PMID 14579113, 11076396 Closed in the default model.

1309. MAR06132
   estrone 3-sulfate [extracellular] + HCO3- [cytosol] + S-glutathionyl-ethacrynic acid [cytosol] -> estrone 3-sulfate [cytosol] + HCO3- [extracellular] + S-glutathionyl-ethacrynic acid [extracellular]
   Genes: SLCO1B1
   Evidence: PMID 14579113, 11076396 Closed in the default model.

1310. MAR06248
   estrone 3-sulfate [extracellular] -> estrone 3-sulfate [cytosol]
   Genes: SLCO2B1
   Evidence: PMID 12883891, 12856180, 11023036, 1554704, 18021224, 4553030, 793184, 8725559, 8781017, 12739169

1311. MAR07946
   estrone 3-sulfate [extracellular] + 2 Na+ [extracellular] -> estrone 3-sulfate [cytosol] + 2 Na+ [cytosol]
   Genes: SLC10A1 or SLC10A2 Closed in the default model.

1312. Estrone-Sulphate Transport by ABCa8
   ATP [cytosol] + estrone 3-sulfate [extracellular] + H2O [cytosol] -> ADP [cytosol] + estrone 3-sulfate [cytosol] + H+ [cytosol] + Pi [cytosol]
   Genes: ABCA8 Closed in the default model.

1313. MAR06139
   glutathionyl-leukotriene C4 [cytosol] + HCO3- [cytosol] + LTD4 [extracellular] -> glutathionyl-leukotriene C4 [extracellular] + HCO3- [extracellular] + LTD4 [cytosol]
   Genes: SLCO1B1
   Evidence: PMID 14579113, 11076396 Closed in the default model.

1314. MAR06251
   LTD4 [cytosol] -> LTD4 [extracellular]
   Evidence: PMID 12883891, 12856180, 11023036, 1554704, 18021224, 4553030, 793184, 8725559, 8781017, 12739169 Closed in the default model.

1315. MAR06140
   HCO3- [cytosol] + LTD4 [extracellular] + S-glutathionyl-2-4-dinitrobenzene [cytosol] -> HCO3- [extracellular] + LTD4 [cytosol] + S-glutathionyl-2-4-dinitrobenzene [extracellular]
   Genes: SLCO1B1
   Evidence: PMID 14579113, 11076396 Closed in the default model.

1316. MAR08553
   LTD4 [cytosol] <-> LTD4 [endoplasmic reticulum]

1317. MAR06141
   HCO3- [cytosol] + LTD4 [extracellular] + S-glutathionyl-ethacrynic acid [cytosol] -> HCO3- [extracellular] + LTD4 [cytosol] + S-glutathionyl-ethacrynic acid [extracellular]
   Genes: SLCO1B1
   Evidence: PMID 14579113, 11076396 Closed in the default model.

1318. MAR06148
   glutathionyl-leukotriene C4 [cytosol] + HCO3- [cytosol] + leukotriene A4 [extracellular] -> glutathionyl-leukotriene C4 [extracellular] + HCO3- [extracellular] + leukotriene A4 [cytosol]
   Genes: SLCO1B1
   Evidence: PMID 14579113, 11076396 Closed in the default model.

1319. MAR06254
   leukotriene A4 [cytosol] -> leukotriene A4 [extracellular]
   Genes: SLC22A10
   Evidence: PMID 12883891, 12856180, 11023036, 1554704, 18021224, 4553030, 793184, 8725559, 8781017, 12739169 Closed in the default model.

1320. MAR06149
   HCO3- [cytosol] + leukotriene A4 [extracellular] + S-glutathionyl-2-4-dinitrobenzene [cytosol] -> HCO3- [extracellular] + leukotriene A4 [cytosol] + S-glutathionyl-2-4-dinitrobenzene [extracellular]
   Genes: SLCO1B1
   Evidence: PMID 14579113, 11076396 Closed in the default model.

1321. MAR01094
   leukotriene A4 [cytosol] -> leukotriene A4 [nucleus] Closed in the default model.

1322. MAR08914
   leukotriene A4 [cytosol] <-> leukotriene A4 [endoplasmic reticulum]

1323. MAR06150
   HCO3- [cytosol] + leukotriene A4 [extracellular] + S-glutathionyl-ethacrynic acid [cytosol] -> HCO3- [extracellular] + leukotriene A4 [cytosol] + S-glutathionyl-ethacrynic acid [extracellular]
   Genes: SLCO1B1
   Evidence: PMID 14579113, 11076396 Closed in the default model.

1324. MAR06221
   GSH [cytosol] + HCO3- [cytosol] + leukotriene A4 [extracellular] -> GSH [extracellular] + HCO3- [extracellular] + leukotriene A4 [cytosol]
   Genes: SLCO2A1
   Evidence: PMID 11076394, 11076396, 14579113 Closed in the default model.

1325. MAR06151
   glutathionyl-leukotriene C4 [cytosol] + HCO3- [cytosol] + leukotriene B4 [extracellular] -> glutathionyl-leukotriene C4 [extracellular] + HCO3- [extracellular] + leukotriene B4 [cytosol]
   Genes: SLCO1B1
   Evidence: PMID 14579113, 11076396 Closed in the default model.

1326. MAR06255
   leukotriene B4 [cytosol] <-> leukotriene B4 [extracellular]
   Genes: SLC22A10
   Evidence: PMID 12883891, 12856180, 11023036, 1554704, 18021224, 4553030, 793184, 8725559, 8781017, 12739169

1327. MAR06152
   HCO3- [cytosol] + leukotriene B4 [extracellular] + S-glutathionyl-2-4-dinitrobenzene [cytosol] -> HCO3- [extracellular] + leukotriene B4 [cytosol] + S-glutathionyl-2-4-dinitrobenzene [extracellular]
   Genes: SLCO1B1
   Evidence: PMID 14579113, 11076396 Closed in the default model.

1328. MAR01104
   leukotriene B4 [cytosol] <-> leukotriene B4 [peroxisome]

1329. MAR08915
   leukotriene B4 [cytosol] <-> leukotriene B4 [endoplasmic reticulum]

1330. MAR06153
   HCO3- [cytosol] + leukotriene B4 [extracellular] + S-glutathionyl-ethacrynic acid [cytosol] -> HCO3- [extracellular] + leukotriene B4 [cytosol] + S-glutathionyl-ethacrynic acid [extracellular]
   Genes: SLCO1B1
   Evidence: PMID 14579113, 11076396 Closed in the default model.

1331. MAR06222
   GSH [cytosol] + HCO3- [cytosol] + leukotriene B4 [extracellular] -> GSH [extracellular] + HCO3- [extracellular] + leukotriene B4 [cytosol]
   Genes: SLCO2A1
   Evidence: PMID 11076394, 11076396, 14579113 Closed in the default model.

1332. MAR06157
   glutathionyl-leukotriene C4 [cytosol] + HCO3- [cytosol] + leukotriene F4 [extracellular] -> glutathionyl-leukotriene C4 [extracellular] + HCO3- [extracellular] + leukotriene F4 [cytosol]
   Genes: SLCO1B1
   Evidence: PMID 14579113, 11076396 Closed in the default model.

1333. MAR06256
   leukotriene F4 [cytosol] <-> leukotriene F4 [extracellular]
   Genes: SLC22A10
   Evidence: PMID 12883891, 12856180, 11023036, 1554704, 18021224, 4553030, 793184, 8725559, 8781017, 12739169

1334. MAR06158
   HCO3- [cytosol] + leukotriene F4 [extracellular] + S-glutathionyl-2-4-dinitrobenzene [cytosol] -> HCO3- [extracellular] + leukotriene F4 [cytosol] + S-glutathionyl-2-4-dinitrobenzene [extracellular]
   Genes: SLCO1B1
   Evidence: PMID 14579113, 11076396 Closed in the default model.

1335. MAR06159
   HCO3- [cytosol] + leukotriene F4 [extracellular] + S-glutathionyl-ethacrynic acid [cytosol] -> HCO3- [extracellular] + leukotriene F4 [cytosol] + S-glutathionyl-ethacrynic acid [extracellular]
   Genes: SLCO1B1
   Evidence: PMID 14579113, 11076396 Closed in the default model.

1336. MAR06223
   GSH [cytosol] + HCO3- [cytosol] + leukotriene F4 [extracellular] -> GSH [extracellular] + HCO3- [extracellular] + leukotriene F4 [cytosol]
   Genes: SLCO2A1
   Evidence: PMID 11076394, 11076396, 14579113 Closed in the default model.

1337. MAR06163
   glutathionyl-leukotriene C4 [cytosol] + HCO3- [cytosol] + prostaglandin A1 [extracellular] -> glutathionyl-leukotriene C4 [extracellular] + HCO3- [extracellular] + prostaglandin A1 [cytosol]
   Genes: SLCO1B1
   Evidence: PMID 14579113, 11076396 Closed in the default model.

1338. MAR06259
   prostaglandin A1 [cytosol] <-> prostaglandin A1 [extracellular]
   Genes: SLC22A10
   Evidence: PMID 12883891, 12856180, 11023036, 1554704, 18021224, 4553030, 793184, 8725559, 8781017, 12739169

1339. MAR06164
   HCO3- [cytosol] + prostaglandin A1 [extracellular] + S-glutathionyl-2-4-dinitrobenzene [cytosol] -> HCO3- [extracellular] + prostaglandin A1 [cytosol] + S-glutathionyl-2-4-dinitrobenzene [extracellular]
   Genes: SLCO1B1
   Evidence: PMID 14579113, 11076396 Closed in the default model.

1340. MAR06165
   HCO3- [cytosol] + prostaglandin A1 [extracellular] + S-glutathionyl-ethacrynic acid [cytosol] -> HCO3- [extracellular] + prostaglandin A1 [cytosol] + S-glutathionyl-ethacrynic acid [extracellular]
   Genes: SLCO1B1
   Evidence: PMID 14579113, 11076396 Closed in the default model.

1341. MAR06224
   GSH [cytosol] + HCO3- [cytosol] + prostaglandin A1 [extracellular] -> GSH [extracellular] + HCO3- [extracellular] + prostaglandin A1 [cytosol]
   Genes: SLCO2A1
   Evidence: PMID 11076394, 11076396, 14579113 Closed in the default model.

1342. MAR06169
   glutathionyl-leukotriene C4 [cytosol] + HCO3- [cytosol] + prostaglandin B1 [extracellular] -> glutathionyl-leukotriene C4 [extracellular] + HCO3- [extracellular] + prostaglandin B1 [cytosol]
   Genes: SLCO1B1
   Evidence: PMID 14579113, 11076396 Closed in the default model.

1343. MAR06261
   prostaglandin B1 [cytosol] -> prostaglandin B1 [extracellular]
   Genes: SLC22A10
   Evidence: PMID 12883891, 12856180, 11023036, 1554704, 18021224, 4553030, 793184, 8725559, 8781017, 12739169 Closed in the default model.

1344. MAR06170
   HCO3- [cytosol] + prostaglandin B1 [extracellular] + S-glutathionyl-2-4-dinitrobenzene [cytosol] -> HCO3- [extracellular] + prostaglandin B1 [cytosol] + S-glutathionyl-2-4-dinitrobenzene [extracellular]
   Genes: SLCO1B1
   Evidence: PMID 14579113, 11076396 Closed in the default model.

1345. MAR06171
   HCO3- [cytosol] + prostaglandin B1 [extracellular] + S-glutathionyl-ethacrynic acid [cytosol] -> HCO3- [extracellular] + prostaglandin B1 [cytosol] + S-glutathionyl-ethacrynic acid [extracellular]
   Genes: SLCO1B1
   Evidence: PMID 14579113, 11076396 Closed in the default model.

1346. MAR06226
   GSH [cytosol] + HCO3- [cytosol] + prostaglandin B1 [extracellular] -> GSH [extracellular] + HCO3- [extracellular] + prostaglandin B1 [cytosol]
   Genes: SLCO2A1
   Evidence: PMID 11076394, 11076396, 14579113 Closed in the default model.

1347. MAR06172
   glutathionyl-leukotriene C4 [cytosol] + HCO3- [cytosol] + prostaglandin B2 [extracellular] -> glutathionyl-leukotriene C4 [extracellular] + HCO3- [extracellular] + prostaglandin B2 [cytosol]
   Genes: SLCO1B1
   Evidence: PMID 14579113, 11076396 Closed in the default model.

1348. MAR06262
   prostaglandin B2 [cytosol] <-> prostaglandin B2 [extracellular]
   Genes: SLC22A10
   Evidence: PMID 12883891, 12856180, 11023036, 1554704, 18021224, 4553030, 793184, 8725559, 8781017, 12739169

1349. MAR06173
   HCO3- [cytosol] + prostaglandin B2 [extracellular] + S-glutathionyl-2-4-dinitrobenzene [cytosol] -> HCO3- [extracellular] + prostaglandin B2 [cytosol] + S-glutathionyl-2-4-dinitrobenzene [extracellular]
   Genes: SLCO1B1
   Evidence: PMID 14579113, 11076396 Closed in the default model.

1350. MAR06174
   HCO3- [cytosol] + prostaglandin B2 [extracellular] + S-glutathionyl-ethacrynic acid [cytosol] -> HCO3- [extracellular] + prostaglandin B2 [cytosol] + S-glutathionyl-ethacrynic acid [extracellular]
   Genes: SLCO1B1
   Evidence: PMID 14579113, 11076396 Closed in the default model.

1351. MAR06227
   GSH [cytosol] + HCO3- [cytosol] + prostaglandin B2 [extracellular] -> GSH [extracellular] + HCO3- [extracellular] + prostaglandin B2 [cytosol]
   Genes: SLCO2A1
   Evidence: PMID 11076394, 11076396, 14579113 Closed in the default model.

1352. MAR06175
   glutathionyl-leukotriene C4 [cytosol] + HCO3- [cytosol] + prostaglandin C1 [extracellular] -> glutathionyl-leukotriene C4 [extracellular] + HCO3- [extracellular] + prostaglandin C1 [cytosol]
   Genes: SLCO1B1
   Evidence: PMID 14579113, 11076396 Closed in the default model.

1353. MAR06263
   prostaglandin C1 [cytosol] -> prostaglandin C1 [extracellular]
   Genes: SLC22A10
   Evidence: PMID 12883891, 12856180, 11023036, 1554704, 18021224, 4553030, 793184, 8725559, 8781017, 12739169 Closed in the default model.

1354. MAR06176
   HCO3- [cytosol] + prostaglandin C1 [extracellular] + S-glutathionyl-2-4-dinitrobenzene [cytosol] -> HCO3- [extracellular] + prostaglandin C1 [cytosol] + S-glutathionyl-2-4-dinitrobenzene [extracellular]
   Genes: SLCO1B1
   Evidence: PMID 14579113, 11076396 Closed in the default model.

1355. MAR06177
   HCO3- [cytosol] + prostaglandin C1 [extracellular] + S-glutathionyl-ethacrynic acid [cytosol] -> HCO3- [extracellular] + prostaglandin C1 [cytosol] + S-glutathionyl-ethacrynic acid [extracellular]
   Genes: SLCO1B1
   Evidence: PMID 14579113, 11076396 Closed in the default model.

1356. MAR06228
   GSH [cytosol] + HCO3- [cytosol] + prostaglandin C1 [extracellular] -> GSH [extracellular] + HCO3- [extracellular] + prostaglandin C1 [cytosol]
   Genes: SLCO2A1
   Evidence: PMID 11076394, 11076396, 14579113 Closed in the default model.

1357. MAR06178
   glutathionyl-leukotriene C4 [cytosol] + HCO3- [cytosol] + prostaglandin C2 [extracellular] -> glutathionyl-leukotriene C4 [extracellular] + HCO3- [extracellular] + prostaglandin C2 [cytosol]
   Genes: SLCO1B1
   Evidence: PMID 14579113, 11076396 Closed in the default model.

1358. MAR06264
   prostaglandin C2 [cytosol] -> prostaglandin C2 [extracellular]
   Genes: SLC22A10
   Evidence: PMID 12883891, 12856180, 11023036, 1554704, 18021224, 4553030, 793184, 8725559, 8781017, 12739169 Closed in the default model.

1359. MAR06179
   HCO3- [cytosol] + prostaglandin C2 [extracellular] + S-glutathionyl-2-4-dinitrobenzene [cytosol] -> HCO3- [extracellular] + prostaglandin C2 [cytosol] + S-glutathionyl-2-4-dinitrobenzene [extracellular]
   Genes: SLCO1B1
   Evidence: PMID 14579113, 11076396 Closed in the default model.

1360. MAR06180
   HCO3- [cytosol] + prostaglandin C2 [extracellular] + S-glutathionyl-ethacrynic acid [cytosol] -> HCO3- [extracellular] + prostaglandin C2 [cytosol] + S-glutathionyl-ethacrynic acid [extracellular]
   Genes: SLCO1B1
   Evidence: PMID 14579113, 11076396 Closed in the default model.

1361. MAR06229
   GSH [cytosol] + HCO3- [cytosol] + prostaglandin C2 [extracellular] -> GSH [extracellular] + HCO3- [extracellular] + prostaglandin C2 [cytosol]
   Genes: SLCO2A1
   Evidence: PMID 11076394, 11076396, 14579113 Closed in the default model.

1362. MAR06181
   glutathionyl-leukotriene C4 [cytosol] + HCO3- [cytosol] + prostaglandin D1 [extracellular] -> glutathionyl-leukotriene C4 [extracellular] + HCO3- [extracellular] + prostaglandin D1 [cytosol]
   Genes: SLCO1B1
   Evidence: PMID 14579113, 11076396 Closed in the default model.

1363. MAR06265
   prostaglandin D1 [cytosol] -> prostaglandin D1 [extracellular]
   Genes: SLC22A10
   Evidence: PMID 12883891, 12856180, 11023036, 1554704, 18021224, 4553030, 793184, 8725559, 8781017, 12739169 Closed in the default model.

1364. MAR06182
   HCO3- [cytosol] + prostaglandin D1 [extracellular] + S-glutathionyl-2-4-dinitrobenzene [cytosol] -> HCO3- [extracellular] + prostaglandin D1 [cytosol] + S-glutathionyl-2-4-dinitrobenzene [extracellular]
   Genes: SLCO1B1
   Evidence: PMID 14579113, 11076396 Closed in the default model.

1365. MAR06183
   HCO3- [cytosol] + prostaglandin D1 [extracellular] + S-glutathionyl-ethacrynic acid [cytosol] -> HCO3- [extracellular] + prostaglandin D1 [cytosol] + S-glutathionyl-ethacrynic acid [extracellular]
   Genes: SLCO1B1
   Evidence: PMID 14579113, 11076396 Closed in the default model.

1366. MAR06230
   GSH [cytosol] + HCO3- [cytosol] + prostaglandin D1 [extracellular] -> GSH [extracellular] + HCO3- [extracellular] + prostaglandin D1 [cytosol]
   Genes: SLCO2A1
   Evidence: PMID 11076394, 11076396, 14579113 Closed in the default model.

1367. MAR06184
   glutathionyl-leukotriene C4 [cytosol] + HCO3- [cytosol] + prostaglandin D2 [extracellular] -> glutathionyl-leukotriene C4 [extracellular] + HCO3- [extracellular] + prostaglandin D2 [cytosol]
   Genes: SLCO1B1
   Evidence: PMID 14579113, 11076396 Closed in the default model.